Path2Models BMID000000142420: Cyanoamino acid metabolism
Organism: Synechococcus sp. PCC 7502
8 reactions and 5 genes.
The model assigns no subsystems; reactions are grouped by the KEGG pathway of their KEGG reaction, so a group may be only a fragment of its pathway. Arrows are two-way because the pipeline did not curate directions.

reaction | equation | compartment | EC | gene rule | PMID
5,10-Methylenetetrahydrofolate:glycine hydroxymethyltransferase | (6R)-5,10-methylenetetrahydrofolate + H2O + glycine ⇌ L-serine + (6S)-5,6,7,8-tetrahydrofolate | intracellular | 2.1.2.1 | Syn7502_01138 or Syn7502_03468 | -
RXN-5341.c | H2O + linamarin ⇌ beta-D-glucose + 2-hydroxy-2-methylpropanenitrile | intracellular | 3.2.1.21 | Syn7502_02157 | -
RXN-9674.c | beta-D-glucose + (2R)-2-hydroxy-2-methylbutanenitrile ⇌ lotaustralin + H2O | intracellular | 3.2.1.21 | Syn7502_02157 | -
RXN-9588.c | H2O + dhurrin ⇌ beta-D-glucose + (S)-4-hydroxymandelonitrile | intracellular | 3.2.1.-, 3.2.1.21 | Syn7502_02157 | -
amygdalin beta-glucosidase | H2O + (R)-amygdalin ⇌ (R)-prunasin + D-glucopyranose | intracellular | 3.2.1.117, 3.2.1.21 | Syn7502_02157 | -
(R)-Prunasin beta-D-glucohydrolase | H2O + (R)-prunasin ⇌ mandelonitrile + D-glucopyranose | intracellular | 3.2.1.118, 3.2.1.21 | Syn7502_02157 | -
L-Asparagine amidohydrolase | NH4(+) + L-aspartate(1-) ⇌ L-asparagine zwitterion + H2O | intracellular | 3.5.1.1, 3.5.1.38, 3.5.5.4 | Syn7502_00665 or Syn7502_00944 | -
L-aspartate:ammonia ligase (AMP-forming) | H(+) + diphosphate(3-) + AMP + L-asparagine zwitterion ⇌ NH4(+) + ATP + L-aspartate(1-) | intracellular | 6.3.1.1, 6.3.5.4 | Syn7502_00665 or Syn7502_00944 | -

Genes: Syn7502_00665, Syn7502_00944, Syn7502_01138, Syn7502_03468, Syn7502_02157